KDO2-Lipid A biosynthesis in Porphyromonas gingivalis W83
Subsystem of Porphyromonas_gingivalis_W83_SEED_model (yw595/SEED), a genome-scale metabolic model of Porphyromonas gingivalis W83. It holds 8 reactions and 8 genes.

1. (R)-3-Hydroxytetradecanoly-[acyl-carrier-protein]:UDP-N-acetyl-, EC 2.3.1.129
   UDP-N-acetylglucosamine + HMA => UDP-3-O-(beta-hydroxymyristoyl)-N-acetylglucosamine + ACP  (cytosol)
   Genes: peg.61

2. 2-Dehydro-3-deoxy-D-octonate-8-phosphate, EC 4.1.2.16
   H2O + Phosphoenolpyruvate + D-Arabinose5-phosphate => Phosphate + H+ + 3-Deoxy-D-manno-octulosonate8-phosphate  (cytosol)
   Genes: peg.1489

3. 3-Deoxy-D-manno-octulosonate-8-phosphate 8-phosphohydrolase, EC 3.1.3.45
   H2O + 3-Deoxy-D-manno-octulosonate8-phosphate => Phosphate + H+ + KDO  (cytosol)
   Genes: peg.579

4. CTP:3-deoxy-D-manno-octulosonate cytidylyltransferase, EC 2.7.7.38
   CTP + KDO => PPi + CMP-KDO  (cytosol)
   Genes: peg.1555

5. UDP-3-O-(3-hydroxymyristoyl)glucosamine acyltransferase, EC 2.3.1.-
   UDP-3-O-(beta-hydroxymyristoyl)-D-glucosamine + HMA => H+ + UDP-2,3-bis(3-hydroxytetradecanoyl)glucosamine + ACP  (cytosol)
   Genes: peg.63

6. UDP-2,3-bis(3-hydroxytetradecanoyl)glucosamine diphosphatase, EC 3.6.1.-
   H2O + UDP-2,3-bis(3-hydroxytetradecanoyl)glucosamine => UMP + Lipid X  (cytosol)
   Genes: peg.1521

7. UDP-2,3-bis(3-hydroxytetradecanoyl)-beta-D-glucosamine:2,3-bis-(3-, EC 2.4.1.182
   UDP-2,3-bis(3-hydroxytetradecanoyl)glucosamine + Lipid X <=> UDP + Lipid A disaccharide  (cytosol)
   Genes: peg.1854

8. ATP:2,3,2',3'-tetrakis(3-hydroxytetradecanoyl)-D-glucosaminyl-beta-, EC 2.7.1.130
   ATP + Lipid A disaccharide <=> ADP + Lipid IV(A)  (cytosol)
   Genes: peg.564